filtered-Reactions.tbl (DriesClose/Validation-PaRMMoSaHN): testosterone and androsterone degradation to androstendione
Organism: an organism or community that the file does not name
6 reactions and 1 gene.

- NAD + Androsterone <=> H+ + NADH + Androstanedione in the cytosol. Androsterone:NAD+ oxidoreductase (EC 1.1.1.213), encoded by KDHFCO_01455.
- NADP + Androsterone <=> H+ + NADPH + Androstanedione in the cytosol. Androsterone:NADP+ oxidoreductase (EC 1.1.1.213), encoded by KDHFCO_01455.
- NAD + 5beta-Cholestane-3alpha,7alpha-diol <=> H+ + NADH + 7alpha-Hydroxy-5beta-cholestan-3-one in the cytosol. 3alpha,7alpha-Dihydroxy-5beta-cholestane:NAD+ oxidoreductase (B-specific) (EC 1.1.1.213), encoded by KDHFCO_01455.
- NADP + 5beta-Cholestane-3alpha,7alpha-diol <=> H+ + NADPH + 7alpha-Hydroxy-5beta-cholestan-3-one in the cytosol. 3alpha,7alpha-Dihydroxy-5beta-cholestane:NADP+ oxidoreductase (B-specific) (EC 1.1.1.213), encoded by KDHFCO_01455.
- NAD + 3alpha,7alpha,12alpha-Trihydroxycoprostane <=> H+ + NADH + 7alpha,12alpha-Dihydroxy-5beta-cholestan-3-one in the cytosol. 3alpha,7alpha,12alpha-Trihydroxy-5beta-cholestane:NAD+ oxidoreductase (B-specific) (EC 1.1.1.213), encoded by KDHFCO_01455.
- NADP + 3alpha,7alpha,12alpha-Trihydroxycoprostane <=> H+ + NADPH + 7alpha,12alpha-Dihydroxy-5beta-cholestan-3-one in the cytosol. 3alpha,7alpha,12alpha-Trihydroxy-5beta-cholestane:NADP+ oxidoreductase (B-specific) (EC 1.1.1.213), encoded by KDHFCO_01455.